A KEGG organism pathway
Organism: Helicobacter pylori F32 (Prokaryotes > Bacteria > Campylobacterota > Helicobacter)
The steps and any description are KEGG's general ones. This genome's genes are matched to them by orthology.

[Genes]
  mutT (HPF32_1157): dinucleoside polyphosphate hydrolase [K08311; EC 3.6.1.-]
  eno (HPF32_0163): phosphopyruvate hydratase [K01689; EC 4.2.1.11]
  pnp (HPF32_1144): polynucleotide phosphorylase/polyadenylase [K00962; EC 2.7.7.8]
  vacB (HPF32_1178): 3'-5' exoribonuclease R [K12573; EC 3.1.13.1]
  deaD (HPF32_0257): ATP-dependent RNA helicase [K05592; EC 5.6.2.7]
  rho (HPF32_0526): transcription termination factor Rho [K03628]
  HPF32_0728: phosphodiesterase [K18682; EC 3.1.-.-]
  HPF32_1314: conserved hypothetical ATP-binding protein [K12574; EC 3.1.-.-]
  dnaK (HPF32_0120): molecular chaperone DnaK [K04043]
  groEL (HPF32_0008): chaperonin GroEL [K04077; EC 5.6.1.7]
  ppk (HPF32_0872): polyphosphate kinase [K00937; EC 2.7.4.1]
  pcnB (HPF32_0678): poly(A) polymerase [K00970; EC 2.7.7.19]

Name of this pathway: RNA degradation - Helicobacter pylori F32
KEGG pathway heq03018
Class: Genetic Information Processing > Folding, sorting and degradation
